Arginine and proline metabolism in Escherichia coli TW11681
Subsystem of AGORA2 Escherichia coli TW11681, a genome-scale metabolic model of Escherichia coli TW11681, version 2.01. It holds 35 reactions and 29 genes.

reaction | equation | compartment | EC | gene rule | PMID
5DOAN: 5-deoxyadenosine nuclosidase | 5-Deoxyadenosine + H2O -> 5-deoxyribose + Adenine | cytosol | - | - | -
ACONMT: Trans-aconitate methyltransferase | trans-Aconitate + S-Adenosyl-L-methionine -> E-3-carboxy-2-pentenedioate 6-methyl ester + S-Adenosyl-L-homocysteine | cytosol | 2.1.1.144 | ESG_RS0121615 | -
ACOTA: acetylornithine transaminase | N(2)-acetyl-L-ornithine + 2-Oxoglutarate <-> 2-acetamido-5-oxopentanoate + L-glutamate | cytosol | 2.6.1.11 | 913088.3.3124_7.peg | -
GLU5K: glutamate 5-kinase | ATP + L-glutamate -> ADP + L-Glutamate 5-phosphate | cytosol | 2.7.2.11 | 913088.3.306.peg | -
G5SDr: Glutamate-5-semialdehyde dehydrogenase, reversible | L-Glutamate 5-phosphate + H+ + NADPH <-> L-Glutamate 5-semialdehyde + NADP+ + phosphate | cytosol | 1.2.1.41 | 913088.3.307.peg | -
ORNTAC: ornithine transacetylase | N(2)-acetyl-L-ornithine + L-glutamate <-> N-acetyl-L-glutamate(2-) + Ornithine | cytosol | 2.3.1.35 | 913088.3.3123_17.peg | -
ACGK: acetylglutamate kinase | N-acetyl-L-glutamate(2-) + ATP -> N-acetyl-L-gamma-glutamyl phosphate(3-) + ADP | cytosol | 2.7.2.8 | ESG_RS0115640 | -
ADMDC: Adenosylmethionine Decarboxylase | S-Adenosyl-L-methionine + H+ -> S-Adenosylmethioninamine + CO2 | cytosol | 4.1.1.50 | ESG_RS0118105 | -
ALPHNH: allophanate hydrolase | Allophanate + H2O + 3 H+ -> 2 CO2 + 2 Ammonium | cytosol | 3.5.1.54 | ESG_RS0125125 and ESG_RS0125130 | -
AMID: amidase | 4-Guanidinobutanamide + H2O -> 4-Guanidinobutanoate + Ammonium | cytosol | 3.5.1.4 | ESG_RS0101455 | -
AMID2: amidase | H2O + 2-Phenylacetamide -> Ammonium + phenylacetate | cytosol | 3.5.1.4 | ESG_RS0101455 | -
AMID4: amidase | Acetamide + H2O -> Acetate + Ammonium | cytosol | 3.5.1.4 | ESG_RS0101455 | -
AMID5: amidase | Acrylamide + H2O -> acrylate + Ammonium | cytosol | 3.5.1.4 | ESG_RS0101455 | -
ARGDC: arginine decarboxylase | L-arginine + H+ -> agmatinium(2+) + CO2 | cytosol | 4.1.1.19 | ESG_RS0109265 or ESG_RS0108890 | -
AGMT: agmatinase | agmatinium(2+) + H2O -> Putrescine + Urea | cytosol | 3.5.3.11 | ESG_RS0108885 | -
PTRCTA: Putrescine Transaminase | 2-Oxoglutarate + Putrescine -> 4-Aminobutanal + L-glutamate | cytosol | 2.6.1.29 | ESG_RS0116915 | -
AST: Arginine succinyltransferase | L-arginine + Succinyl-CoA -> CoA + H+ + N2-Succinyl-L-arginine | cytosol | 2.3.1.109 | ESG_RS0114870 | -
SADH: Succinylarginine dihydrolase | 2 H2O + 2 H+ + N2-Succinyl-L-arginine -> CO2 + 2 Ammonium + N2-Succinyl-L-ornithine | cytosol | 2.6.1.69 | ESG_RS0114860 | -
SOTA: Succinylornithine transaminase | 2-Oxoglutarate + N2-Succinyl-L-ornithine -> L-glutamate + N2-Succinyl-L-glutamate 5-semialdehyde | cytosol | 2.6.1.81 | ESG_RS0114875 | -
SGSAD: Succinylglutamic semialdehyde dehydrogenase | H2O + NAD+ + N2-Succinyl-L-glutamate 5-semialdehyde -> 2 H+ + NADH + N2-Succinyl-L-glutamate | cytosol | 1.2.1.71 | ESG_RS0114865 | -
SGDS: Succinylglutamate desuccinylase | H2O + N2-Succinyl-L-glutamate -> L-glutamate + Succinate | cytosol | 3.5.1.96 | ESG_RS0114855 | -
CBMK: Carbamate kinase | ATP + CO2 + Ammonium -> ADP + Carbamoyl phosphate + 2 H+ | cytosol | - | ESG_RS0122550 or ESG_RS0106655 | -
EHGLAT: L-Erythro-4-Hydroxyglutamate:2-Oxoglutarate Aminotransferase | 2-Oxoglutarate + erythro-4-hydroxy-L-glutamate(1-) -> 4-hydroxy-2-oxoglutarate(2-) + L-glutamate | cytosol | 2.6.1.1 | ESG_RS0107890 | -
DDPGA: 2-dehydro-3-deoxy-phosphogluconate aldolase | 4-hydroxy-2-oxoglutarate(2-) <-> glyoxylate + Pyruvate | cytosol | 4.1.2.14 | ESG_RS0115390 and ESG_RS0115390 | -
GGGABADr: gamma-glutamyl-gamma aminobutyric acid dehydrogenase | gamma-glutamyl-gamma-butyraldehyde + H2O + NADP+ <-> gamma-glutamyl-gamma aminobutyric acid + 2 H+ + NADPH | cytosol | 1.2.1.- | ESG_RS0118640 | -
GGGABARr: Gamma-glutamyl-gamma aminobutyric acid dehydrogenase, NAD | gamma-glutamyl-gamma-butyraldehyde + H2O + NAD+ <-> gamma-glutamyl-gamma aminobutyric acid + 2 H+ + NADH | cytosol | 1.2.1.- | ESG_RS0118640 | -
MTAN: methylthioadenosine nucleosidase | 5-Methylthioadenosine + H2O -> 5-Methylthio-D-ribose + Adenine | cytosol | 3.2.2.16 | ESG_RS0117910 and ESG_RS0117910 | -
P5CRyr: L-ProlineNADP+ 5-oxidoreductase | NADP+ + L-proline <-> 1-Pyrroline-5-carboxylate + 2 H+ + NADPH | cytosol | 1.5.1.2 | ESG_RS0107305 | -
PRO1x: L-ProlineNAD+ 5-Oxidoreductase | NAD+ + L-proline -> 1-Pyrroline-5-carboxylate + 2 H+ + NADH | cytosol | 1.5.1.2, 1.5.99.8 | ESG_RS0107305 | -
PROD2: Proline Dehydrogenase | FAD + L-proline -> 1-Pyrroline-5-carboxylate + FADH2 + H+ | cytosol | 1.5.-.-, 1.5.99.8 | ESG_RS0119335 | -
PROD3: Proline dehydrogenase (trans-4-Hydroxy-L-proline) | trans-4-hydroxy-L-proline + FAD <-> L-1-Pyrroline-3-hydroxy-5-carboxylate + FADH2 + H+ | cytosol | 1.5.99.8 | ESG_RS0119335 | -
GSPMDA: Glutathionylspermidine amidase | Glutathionylspermidine + H2O -> Reduced glutathione + Spermidine | cytosol | 3.5.1.78 | ESG_RS0115810 | -
GSPMDS: Glutathionylspermidine synthetase | ATP + Reduced glutathione + Spermidine -> ADP + Glutathionylspermidine + H+ + phosphate | cytosol | 6.3.1.8 | ESG_RS0115810 | -
SPMDAT1: Spermidine acetyltransferase | Acetyl-CoA + Spermidine -> N(1)-acetylspermidinium(2+) + CoA + H+ | cytosol | 2.3.1.57 | ESG_RS0111000 | -
SPMDAT2: Spermidine acetyltransferase (N8) | Acetyl-CoA + Spermidine -> CoA + H+ + N(8)-acetylspermidinium(2+) | cytosol | 2.3.1.57, 2.6.1.29 | ESG_RS0111000 | -

Genes: ESG_RS0115640, ESG_RS0121615, 913088.3.3124_7.peg, ESG_RS0118105, ESG_RS0108885, ESG_RS0125125, ESG_RS0125130, ESG_RS0101455, ESG_RS0109265, ESG_RS0108890, ESG_RS0114870, ESG_RS0122550, ESG_RS0106655, ESG_RS0115390, ESG_RS0107890, 913088.3.307.peg, ESG_RS0118640, 913088.3.306.peg, ESG_RS0115810, ESG_RS0117910, 913088.3.3123_17.peg, ESG_RS0107305, ESG_RS0119335, ESG_RS0116915, ESG_RS0114860, ESG_RS0114855, ESG_RS0114865, ESG_RS0114875, ESG_RS0111000